100886.328 (emmamglass/ProbioticsAndWomensHealth): Fatty acid biosynthesis
Organism: Catenibacterium mitsuokai
35 reactions and 19 genes.
The model file names no subsystems; reactions are grouped by the subsystem or pathway that their identifiers have in BiGG, VMH, KEGG or MetaCyc, so a group may be only a fragment of its pathway.
The model names genes by KEGG entries, such as ebm:SG0102_01470. These are probably homologs, not this organism's own genes.

- ATP + Acetyl-CoA + H2CO3 → ADP + Malonyl-CoA + Phosphate + H+ in the cytosol. ACCOACr (EC 6.4.1.2), encoded by ebm:SG0102_01470 or ebm:SG0102_01460 or sazo:D1868_01170 or ebm:SG0102_01440 or ebm:SG0102_01450.
- H+ + Malonyl-CoA + ACP ⇌ CoA + Malonyl-acyl-carrierprotein- in the cytosol. FabD (EC 2.3.1.39, 2.3.1.85, 2.3.1.86), encoded by ebm:SG0102_01520.
- Butyryl-ACP + Malonyl-acyl-carrierprotein- ⇌ CO2 + 3-Oxohexanoyl-[acp] + ACP in the cytosol. 3-oxo-hexanoyl-[acyl-carrier protein] synthase (EC 2.3.1.179, 2.3.1.180, 2.3.1.41), encoded by ebm:SG0102_01540.
- NADP + D-3-Hydroxyhexanoyl-[acp] ⇌ 3-Oxohexanoyl-[acp] + NADPH in the cytosol. 3-Hydroxyhexanoyl-[Acyl-Carrier Protein] Reductase (EC 1.1.1.100, 2.3.1.85, 2.3.1.86), encoded by cyh:Cyan8802_2434 or euc:EC1_01390 or ebm:SG0102_01530 or blq:L21SP5_03419 or pll:I858_013225 or ccb:Clocel_4310.
- Myristoyl-ACP + Malonyl-acyl-carrierprotein- ⇌ CO2 + 3-oxohexadecanoyl-acp + ACP in the cytosol. 3-oxoacyl-[acyl-carrier-protein] synthase (EC 2.3.1.179, 2.3.1.180, 2.3.1.41), encoded by ebm:SG0102_01540.
- NADP + 2 H+ + R-3-hydroxypalmitoyl-acyl-carrierprotein- ⇌ 3-oxohexadecanoyl-acp + NADPH in the cytosol. (3R)-3-Hydroxypalmitoyl-[acyl-carrier-protein]:NADP+ oxidoreductase (EC 1.1.1.100, 2.3.1.85, 2.3.1.86), encoded by cyh:Cyan8802_2434 or euc:EC1_01390 or ebm:SG0102_01530 or blq:L21SP5_03419 or pll:I858_013225 or ccb:Clocel_4310.
- Octanoyl-ACP + Malonyl-acyl-carrierprotein- ⇌ CO2 + 3-oxodecanoyl-acp + ACP in the cytosol. 3-oxo-decanoyl-[acyl-carrier protein] synthase (EC 2.3.1.179, 2.3.1.180, 2.3.1.41), encoded by ebm:SG0102_01540.
- NADP + (R)-3-Hydroxydecanoyl-[acyl-carrier protein] ⇌ 3-oxodecanoyl-acp + NADPH + H+ in the cytosol. (3R)-3-Hydroxydecanoyl-[acyl-carrier-protein]:NADP+ oxidoreductase (EC 1.1.1.100, 2.3.1.85, 2.3.1.86), encoded by cyh:Cyan8802_2434 or euc:EC1_01390 or ebm:SG0102_01530 or blq:L21SP5_03419 or pll:I858_013225 or ccb:Clocel_4310.
- Dodecanoyl-ACP + Malonyl-acyl-carrierprotein- ⇌ CO2 + 3-oxotetradecanoyl-acp + ACP in the cytosol. Beta-Ketoacyl-Acp Synthetase (EC 2.3.1.179, 2.3.1.180, 2.3.1.41), encoded by ebm:SG0102_01540.
- NADP + HMA ⇌ 3-oxotetradecanoyl-acp + NADPH in the cytosol. 3-Oxo-Meristoyl-[Acyl-Carrier Protein] Reductase (EC 1.1.1.100, 2.3.1.85, 2.3.1.86), encoded by cyh:Cyan8802_2434 or euc:EC1_01390 or ebm:SG0102_01530 or blq:L21SP5_03419 or pll:I858_013225 or ccb:Clocel_4310.
- Hexanoyl-ACP + H+ + Malonyl-acyl-carrierprotein- ⇌ CO2 + 3-oxooctanoyl-acp + ACP in the cytosol. 3-oxo-octanoyl-[acyl-carrier protein] synthase (EC 2.3.1.179, 2.3.1.180, 2.3.1.41), encoded by ebm:SG0102_01540.
- NADP + (R)-3-Hydroxyoctanoyl-[acyl-carrier protein] ⇌ 3-oxooctanoyl-acp + NADPH + H+ in the cytosol. (3R)-3-Hydroxyoctanoyl-[acyl-carrier-protein]:NADP+ oxidoreductase (EC 1.1.1.100, 2.3.1.85, 2.3.1.86), encoded by cyh:Cyan8802_2434 or euc:EC1_01390 or ebm:SG0102_01530 or blq:L21SP5_03419 or pll:I858_013225 or ccb:Clocel_4310.
- Acetyl-ACP + Malonyl-acyl-carrierprotein- ⇌ CO2 + Acetoacetyl-ACP + ACP in the cytosol. Acetoacetyl-[Acyl-Carrier Protein] Synthase (EC 2.3.1.179, 2.3.1.180, 2.3.1.41), encoded by ebm:SG0102_01540.
- NADP + (R)-3-Hydroxybutanoyl-[acyl-carrier protein] ⇌ Acetoacetyl-ACP + NADPH in the cytosol. (3R)-3-Hydroxybutanoyl-[acyl-carrier protein]:NADP+ oxidoreductase (EC 1.1.1.100, 2.3.1.85, 2.3.1.86), encoded by cyh:Cyan8802_2434 or euc:EC1_01390 or ebm:SG0102_01530 or blq:L21SP5_03419 or pll:I858_013225 or ccb:Clocel_4310.
- Decanoyl-ACP + Malonyl-acyl-carrierprotein- ⇌ CO2 + 3-oxododecanoyl-acp + ACP in the cytosol. 3-oxo-dodecanoyl-[acyl-carrier protein] synthase (EC 2.3.1.179, 2.3.1.180, 2.3.1.41), encoded by ebm:SG0102_01540.
- NADP + D-3-Hydroxydodecanoyl-[acp] ⇌ 3-oxododecanoyl-acp + NADPH in the cytosol. 3-Oxo-Dodecanoyl-[Acyl-Carrier Protein] Reductase (EC 1.1.1.100, 2.3.1.85, 2.3.1.86), encoded by cyh:Cyan8802_2434 or euc:EC1_01390 or ebm:SG0102_01530 or blq:L21SP5_03419 or pll:I858_013225 or ccb:Clocel_4310.
- hexadecanoyl-acp + H+ + Malonyl-acyl-carrierprotein- ⇌ 3-Oxostearoyl-[acp] + CO2 + ACP in the cytosol. 3-Oxoacyl-[Acyl-Carrier-Protein] Synthase Homolog (EC 2.3.1.-, 2.3.1.179, 2.3.1.41), encoded by ebm:SG0102_01540.
- H2O + Octanoyl-ACP ⇌ octanoate + H+ + ACP in the cytosol. Fatty-Acyl-Acp Hydrolase (N-C8:0) (EC 3.1.2.-, 3.1.2.14), encoded by ebm:SG0102_03300.
- H2O + Decanoyl-ACP ⇌ Decanoate + H+ + ACP in the cytosol. Fatty-Acyl-Acp Hydrolase (N-C10:0) (EC 3.1.2.-, 3.1.2.14), encoded by ebm:SG0102_03300.
- H2O + Dodecanoyl-ACP ⇌ ddca + H+ + ACP in the cytosol. 3.1.2.21-RXN (EC 3.1.2.14), encoded by ebm:SG0102_03300.
- (R)-3-Hydroxyoctanoyl-[acyl-carrier protein] ⇌ (2E)-Octenoyl-[acp] + H2O in the cytosol. Fatty-Acid Synthase (EC 2.3.1.85, 2.3.1.86, 4.2.1.58), encoded by ebm:SG0102_01550.
- NAD + Octanoyl-ACP ⇌ NADH + H+ + (2E)-Octenoyl-[acp] in the cytosol. Trans Oct-2-Enoyl-[Acp] Reductase (EC 1.3.1.9, 2.3.1.86), encoded by ebm:SG0102_01500.
- D-3-Hydroxyhexanoyl-[acp] ⇌ (2E)-Hexenoyl-[acp] + H2O in the cytosol. Fatty-Acid Synthase (EC 2.3.1.85, 2.3.1.86, 4.2.1.58), encoded by ebm:SG0102_01550.
- NAD + Hexanoyl-ACP ⇌ NADH + H+ + (2E)-Hexenoyl-[acp] in the cytosol. Trans Hex-2-Enoyl-[Acp]-Reductase (EC 1.3.1.9, 2.3.1.86), encoded by ebm:SG0102_01500.
- (R)-3-Hydroxydecanoyl-[acyl-carrier protein] ⇌ (2E)-Decenoyl-[acp] + H2O + H+ in the cytosol. Fatty-Acid Synthase (EC 2.3.1.85, 2.3.1.86, 4.2.1.58), encoded by ebm:SG0102_01550.
- NAD + Decanoyl-ACP ⇌ NADH + 2 H+ + (2E)-Decenoyl-[acp] in the cytosol. 2enoyl-acp reductase (c10:0) (EC 1.3.1.9, 2.3.1.86), encoded by ebm:SG0102_01500.
- (R)-3-Hydroxybutanoyl-[acyl-carrier protein] ⇌ But-2-enoyl-[acyl-carrier protein] + H2O in the cytosol. Crotonoyl-[Acyl-Carrier-Protein] Hydratase (EC 4.2.1.58), encoded by ebm:SG0102_01550.
- NAD + Butyryl-ACP ⇌ NADH + 2 H+ + But-2-enoyl-[acyl-carrier protein] in the cytosol. 2enoyl-acp reductase (c4:0) (EC 1.3.1.9, 2.3.1.86), encoded by ebm:SG0102_01500.
- D-3-Hydroxydodecanoyl-[acp] ⇌ (2E)-Dodecenoyl-[acp] + H2O in the cytosol. Fatty-Acid Synthase (EC 2.3.1.85, 2.3.1.86, 4.2.1.58), encoded by ebm:SG0102_01550.
- NAD + Dodecanoyl-ACP ⇌ NADH + 2 H+ + (2E)-Dodecenoyl-[acp] in the cytosol. Trans Dodec-2-Enoyl-[Acp] Reductase (EC 1.3.1.9, 2.3.1.86), encoded by ebm:SG0102_01500.
- HMA ⇌ (2E)-Tetradecenoyl-[acp] + H2O in the cytosol. Fatty-Acid Synthase (EC 2.3.1.85, 2.3.1.86, 4.2.1.59), encoded by ebm:SG0102_01550.
- NAD + Myristoyl-ACP ⇌ NADH + 2 H+ + (2E)-Tetradecenoyl-[acp] in the cytosol. C-acyltransferase(decarboxylating, oxoacyl- and enoyl-reducing) (EC 1.3.1.9, 2.3.1.86), encoded by ebm:SG0102_01500.
- R-3-hydroxypalmitoyl-acyl-carrierprotein- + 2 H+ ⇌ (2E)-Hexadecenoyl-[acp] + H2O in the cytosol. Fatty-Acid Synthase (EC 2.3.1.85, 2.3.1.86, 4.2.1.61), encoded by ebm:SG0102_01550.
- NAD + hexadecanoyl-acp ⇌ NADH + H+ + (2E)-Hexadecenoyl-[acp] in the cytosol. 2enoyl-acp reductase (c16:0) (EC 1.3.1.9, 2.3.1.86), encoded by ebm:SG0102_01500.
- ATP + CoA + Palmitate → PPi + AMP + H+ + Palmitoyl-CoA in the cytosol. Acyl-Coenzyme A Ligase (EC 6.2.1.3), encoded by ipo:Ilyop_2170 or cdy:F3K33_18190 or bgm:CAL15_20670.

Genes: ebm:SG0102_01470, ebm:SG0102_01460, sazo:D1868_01170, ebm:SG0102_01440, ebm:SG0102_01450, ebm:SG0102_01550, cyh:Cyan8802_2434, euc:EC1_01390, ebm:SG0102_01530, blq:L21SP5_03419, pll:I858_013225, ccb:Clocel_4310, ebm:SG0102_01540, ipo:Ilyop_2170, cdy:F3K33_18190, bgm:CAL15_20670, ebm:SG0102_03300, ebm:SG0102_01520, ebm:SG0102_01500